Pathway: Amino sugar and nucleotide sugar metabolism - Yersinia pestis 91001 (biovar Microtus)
KEGG pathway ypm00520
Organism: Yersinia pestis 91001 (biovar Microtus) (Prokaryotes > Bacteria > Enterobacteria > Yersinia)
The steps and any description are KEGG's general ones. This genome's genes are matched to them by orthology.
Class: Metabolism > Glycan biosynthesis and metabolism

UDP-MurNAc biosynthesis, Fru-6P => UDP-MurNAc (module M00995, complete in this genome)
1) D-Fructose 6-phosphate => D-Glucosamine 6-phosphate. L-Glutamine + D-Fructose 6-phosphate <=> L-Glutamate + D-Glucosamine 6-phosphate (R00768, EC 2.6.1.16). Catalysed by glutamine---fructose-6-phosphate transaminase (isomerizing): glmS (YP_4025).
2) D-Glucosamine 6-phosphate <=> alpha-D-Glucosamine 1-phosphate. alpha-D-Glucosamine 1-phosphate <=> D-Glucosamine 6-phosphate (R02060, EC 5.4.2.10). Catalysed by phosphoglucosamine mutase: mrsA (YP_0583).
3) alpha-D-Glucosamine 1-phosphate => N-Acetyl-alpha-D-glucosamine 1-phosphate. Acetyl-CoA + alpha-D-Glucosamine 1-phosphate <=> CoA + N-Acetyl-alpha-D-glucosamine 1-phosphate (R05332, EC 2.3.1.157). Catalysed by bifunctional UDP-N-acetylglucosamine pyrophosphorylase / glucosamine-1-phosphate N-acetyltransferase: glmU (YP_4026).
4) N-Acetyl-alpha-D-glucosamine 1-phosphate => UDP-N-acetyl-alpha-D-glucosamine. UTP + N-Acetyl-alpha-D-glucosamine 1-phosphate <=> Diphosphate + UDP-N-acetyl-alpha-D-glucosamine (R00416, EC 2.7.7.23). Catalysed by bifunctional UDP-N-acetylglucosamine pyrophosphorylase / glucosamine-1-phosphate N-acetyltransferase: glmU.
5) UDP-N-acetyl-alpha-D-glucosamine => UDP-N-acetyl-3-(1-carboxyvinyl)-D-glucosamine. Phosphoenolpyruvate + UDP-N-acetyl-alpha-D-glucosamine <=> UDP-N-acetyl-3-(1-carboxyvinyl)-D-glucosamine + Orthophosphate (R00660, EC 2.5.1.7). Catalysed by UDP-N-acetylglucosamine 1-carboxyvinyltransferase: murA (YP_3824).
6) UDP-N-acetyl-3-(1-carboxyvinyl)-D-glucosamine => UDP-N-acetylmuramate. UDP-N-acetylmuramate + NAD+ <=> UDP-N-acetyl-3-(1-carboxyvinyl)-D-glucosamine + NADH + H+ (R03191, EC 1.3.1.98). Catalysed by UDP-N-acetylmuramate dehydrogenase: murB (YP_3288). Alternatively: UDP-N-acetylmuramate + NADP+ <=> UDP-N-acetyl-3-(1-carboxyvinyl)-D-glucosamine + NADPH + H+ (R03192, EC 1.3.1.98). Catalysed by UDP-N-acetylmuramate dehydrogenase: murB.

UDP-Glc biosynthesis, Glc => UDP-Glc (module M00549, complete in this genome)
1) alpha-D-Glucose => alpha-D-Glucose 6-phosphate. ATP + alpha-D-Glucose <=> ADP + alpha-D-Glucose 6-phosphate (R01786, EC 2.7.1.2). Catalysed by glucokinase: glk (YP_2602).
2) alpha-D-Glucose 6-phosphate <=> D-Glucose 1-phosphate. D-Glucose 1-phosphate <=> alpha-D-Glucose 6-phosphate (R00959, EC 5.4.2.2). Catalysed by phosphoglucomutase: pgm (YP_2488).
3) D-Glucose 1-phosphate <=> UDP-glucose. UTP + D-Glucose 1-phosphate <=> Diphosphate + UDP-glucose (R00289, EC 2.7.7.9). Catalysed by UTP--glucose-1-phosphate uridylyltransferase: galU1 (YP_1428), galF (YP_1429).

UDP-Gal biosynthesis, Gal => UDP-Gal (module M00554, complete in this genome)
1) alpha-D-Galactose => alpha-D-Galactose 1-phosphate. ATP + alpha-D-Galactose <=> ADP + alpha-D-Galactose 1-phosphate (R01092, EC 2.7.1.6). Catalysed by galactokinase: galK (YP_1022).
2) alpha-D-Galactose 1-phosphate <=> UDP-alpha-D-galactose. UDP-glucose + alpha-D-Galactose 1-phosphate <=> D-Glucose 1-phosphate + UDP-alpha-D-galactose (R00955, EC 2.7.7.12). Catalysed by UDPglucose--hexose-1-phosphate uridylyltransferase: galT (YP_1021).

GDP-Man biosynthesis, Fru-6P => GDP-Man (module M01000, partly present)
1) D-Fructose 6-phosphate <=> D-Mannose 6-phosphate. D-Mannose 6-phosphate <=> D-Fructose 6-phosphate (R00772, EC 5.3.1.8). Catalysed by mannose-6-phosphate isomerase: manA (YP_2060).
2) D-Mannose 6-phosphate <=> D-Mannose 1-phosphate (R01818, EC 5.4.2.8). Catalysed by phosphomannomutase: manB2 (YP_2298), manB1 (YP_0829).
3) D-Mannose 1-phosphate <=> GDP-mannose. Reaction R00885. No gene is listed for this step.

Further reactions
* 1,6-Anhydro-N-acetyl-beta-muramate => N-Acetylmuramic acid 6-phosphate. ATP + 1,6-Anhydro-N-acetyl-beta-muramate + H2O <=> ADP + N-Acetylmuramic acid 6-phosphate (R12755, EC 2.7.1.170). Catalysed by anhydro-N-acetylmuramic acid kinase: YP_2158.
* UDP-glucose => UDP-glucuronate. UDP-glucose + H2O + 2 NAD+ <=> UDP-glucuronate + 2 NADH + 2 H+ (R00286, EC 1.1.1.22). Catalysed by UDPglucose 6-dehydrogenase: ugd (YP_1973).
* N-Acetyl-D-glucosamine => N-Acetyl-D-glucosamine 6-phosphate. ATP + N-Acetyl-D-glucosamine <=> ADP + N-Acetyl-D-glucosamine 6-phosphate (R01201, EC 2.7.1.59). Catalysed by N-acetylglucosamine kinase: nagC4 (YP_1758).
* UDP-glucose <=> UDP-alpha-D-galactose (R00291, EC 5.1.3.2). Catalysed by UDP-glucose 4-epimerase: galE (YP_1020).
* D-Glucosamine 6-phosphate => D-Fructose 6-phosphate. D-Glucosamine 6-phosphate + H2O <=> D-Fructose 6-phosphate + Ammonia (R00765, EC 3.5.99.6). Catalysed by glucosamine-6-phosphate deaminase: nagB (YP_1086).
* UDP-N-acetyl-alpha-D-glucosamine <=> UDP-N-acetyl-D-mannosamine (R00420, EC 5.1.3.14). Catalysed by UDP-N-acetylglucosamine 2-epimerase (non-hydrolysing): rffE (YP_3181).
* N-Acetyl-D-mannosamine => N-Acetyl-D-mannosamine 6-phosphate. ATP + N-Acetyl-D-mannosamine <=> ADP + N-Acetyl-D-mannosamine 6-phosphate (R02705, EC 2.7.1.60). Catalysed by N-acylmannosamine kinase: nagC7 (YP_2644).
* N-Acetyl-D-mannosamine 6-phosphate <=> N-Acetyl-D-glucosamine 6-phosphate. N-Acetyl-D-glucosamine 6-phosphate <=> N-Acetyl-D-mannosamine 6-phosphate (R02087, EC 5.1.3.9). Catalysed by N-acylglucosamine-6-phosphate 2-epimerase: nanE (YP_2646).
* N-Acetyl-D-glucosamine 6-phosphate => D-Glucosamine 6-phosphate. N-Acetyl-D-glucosamine 6-phosphate + H2O <=> D-Glucosamine 6-phosphate + Acetate (R02059, EC 3.5.1.25). Catalysed by N-acetylglucosamine-6-phosphate deacetylase: nagA1 (YP_1087).
* N-Acetyl-D-glucosamine => N-Acetyl-D-glucosamine 6-phosphate. Protein N(pi)-phospho-L-histidine + N-Acetyl-D-glucosamine <=> Protein histidine + N-Acetyl-D-glucosamine 6-phosphate (R05199, EC 2.7.1.193). Catalysed by sugar PTS system EIIA component: crr (YP_2620); N-acetylglucosamine PTS system EIICBA or EIICB component: nagE (YP_1085).
* Chitobiose => N-Acetyl-D-glucosamine. Chitobiose + H2O <=> 2 N-Acetyl-D-glucosamine (R00022, EC 3.2.1.52). Catalysed by beta-N-acetylhexosaminidase: bglX1 (YP_2239).
* N-Acetylmuramic acid 6-phosphate <=> N-Acetyl-D-glucosamine 6-phosphate. (R)-Lactate + N-Acetyl-D-glucosamine 6-phosphate <=> N-Acetylmuramic acid 6-phosphate + H2O (R08555, EC 4.2.1.126). Catalysed by N-acetylmuramic acid 6-phosphate etherase: YP_2532.
* N-Acetylmuramate => N-Acetylmuramic acid 6-phosphate. N-Acetylmuramate + Protein N(pi)-phospho-L-histidine <=> N-Acetylmuramic acid 6-phosphate + Protein histidine (R08559, EC 2.7.1.192). Catalysed by sugar PTS system EIIA component: crr.
* alpha-D-Glucose 6-phosphate <=> beta-D-Fructose 6-phosphate (R02740, EC 5.3.1.9). Catalysed by glucose-6-phosphate isomerase: pgi (YP_3080).
* alpha-D-Glucose 6-phosphate <=> D-Fructose 6-phosphate (R13199, EC 5.3.1.9). Catalysed by glucose-6-phosphate isomerase: pgi.
* D-Glucose 1-phosphate <=> ADP-glucose. ATP + D-Glucose 1-phosphate <=> Diphosphate + ADP-glucose (R00948, EC 2.7.7.27). Catalysed by glucose-1-phosphate adenylyltransferase: glgC (YP_3302).
* D-Glucose 1-phosphate <=> CDP-glucose. CTP + D-Glucose 1-phosphate <=> Diphosphate + CDP-glucose (R00956, EC 2.7.7.33). Catalysed by glucose-1-phosphate cytidylyltransferase: ddhA (YP_0815).
* D-Mannose => D-Mannose 6-phosphate. Protein N(pi)-phospho-L-histidine + D-Mannose <=> Protein histidine + D-Mannose 6-phosphate (R02630, EC 2.7.1.191). Catalysed by mannose PTS system EIIAB component: manX1 (YP_1634); mannose PTS system EIIC component: manY (YP_1635); mannose PTS system EIID component: manZ (YP_1636).
* GDP-L-fucose <=> GDP-4-dehydro-6-deoxy-D-mannose. GDP-L-fucose + NADP+ <=> GDP-4-dehydro-6-deoxy-D-mannose + NADPH + H+ (R05692, EC 1.1.1.271). Catalysed by GDP-L-fucose synthase: wcaG2 (YP_0826).
* D-Fructose => D-Fructose 6-phosphate. ATP + D-Fructose <=> ADP + D-Fructose 6-phosphate (R00760, EC 2.7.1.4). Catalysed by fructokinase: nagC1 (YP_0724).
* D-Glucose => alpha-D-Glucose 6-phosphate. Protein N(pi)-phospho-L-histidine + D-Glucose <=> Protein histidine + alpha-D-Glucose 6-phosphate (R02738, EC 2.7.1.199). Catalysed by sugar PTS system EIIA component: crr; glucose PTS system EIICB or EIICBA component: ptsG (YP_2246).

Other genes on the map
* dapA1 (YP_2647): putative N-acetylneuraminate lyase [K01639; EC 4.1.3.3]
* rffD (YP_3182): putative UDP-glucose/GDP-mannose dehydrogenase [K02472; EC 1.1.1.336]
* wcaG9 (YP_2207): putative formyl transferase [K10011; EC 2.1.2.13, 1.1.1.305]
* wecE (YP_2209): UDP-4-amino-4-deoxy-L-arabinose--oxoglutarate aminotransferase [K07806; EC 2.6.1.87]
* pmrF (YP_2208): putative glycosyl transferase [K10012; EC 2.4.2.53]
* cDA12 (YP_2206): putative xylanase/chitin deacetylase [K13014; EC 3.5.1.-]
* wcaG1 (YP_0816): putative CDP-D-glucose-4,6-dehydratase [K01709; EC 4.2.1.45]
* ddhC (YP_0817): putative CDP-4-keto-6-deoxy-D-glucose-3-dehydratase [K12452; EC 1.17.1.1]
* ddhD (YP_0814): cdp-6-deoxy-delta-3,4-glucoseen reductase [K00523; EC 1.17.1.1]
* prt (YP_0818): paratose synthase [K12453; EC 1.1.1.342]

Modules complete in this genome
* UDP-Glc biosynthesis, Glc => UDP-Glc (M00549)
* UDP-Gal biosynthesis, Gal => UDP-Gal (M00554)
* UDP-GlcNAc biosynthesis, prokaryotes, Fru-6P => UDP-GlcNAc (M00909)
* UDP-MurNAc biosynthesis, Fru-6P => UDP-MurNAc (M00995)
